One subsystem of Betaproteobacteria_bacterium (AuReMe/HoloInteract), a genome-scale metabolic model of Betaproteobacteria bacterium: 6 reactions and 6 genes.

1. D-alanine--D-alanine ligase
   2 D-alanine + ATP => H+ + D-alanyl-D-alanine + phosphate + ADP  (cytosol)
   Genes: IPN24_16275

2. UDP-N-acetylmuramoyl-L-alanyl-D-glutamyl-meso-2,6-diaminopimelate ligase
   UDP-N-acetyl-α-D-muramoyl-L-alanyl-γ-D-glutamyl-meso-2,6-diaminopimelate + D-alanyl-D-alanine + ATP => H+ + UDP-N-acetyl-α-D-muramoyl-L-alanyl-γ-D-glutamyl-meso-2,6-diaminopimeloyl-D-alanyl-D-alanine + phosphate + ADP  (cytosol)
   Genes: IPN24_16245

3. UDP-N-acetylmuramoyl-L-alanyl-D-glutamate--2, 6-diaminopimelate ligase
   UDP-N-acetyl-α-D-muramoyl-L-alanyl-D-glutamate + meso-diaminopimelate + ATP => H+ + UDP-N-acetyl-α-D-muramoyl-L-alanyl-γ-D-glutamyl-meso-2,6-diaminopimelate + phosphate + ADP  (cytosol)
   Genes: IPN24_16240

4. UDP-N-acetylglucosamine 1-carboxyvinyltransferase
   UDP-N-acetyl-α-D-glucosamine + phosphoenolpyruvate => UDP-N-acetyl-α-D-glucosamine-enolpyruvate + phosphate  (cytosol)
   Genes: IPN24_12760

5. UDP-N-acetylmuramate dehydrogenase
   H+ + NADPH + UDP-N-acetyl-α-D-glucosamine-enolpyruvate => NADP+ + UDP-N-acetyl-α-D-muramate  (cytosol)
   Genes: IPN24_16270

6. UDP-N-acetylmuramate--L-alanine ligase
   L-alanine + UDP-N-acetyl-α-D-muramate + ATP => H+ + UDP-N-acetyl-α-D-muramoyl-L-alanine + phosphate + ADP  (cytosol)
   Genes: IPN24_16265

Subsystem: UDP-N-acetylmuramoyl-pentapeptide biosynthesis III (meso-diaminopimelate containing)